Pyruvate metabolism in Salmonella enterica subsp enterica serovar Hartford str 2012K 0272
Subsystem of AGORA2 Salmonella enterica subsp enterica serovar Hartford str 2012K 0272, a genome-scale metabolic model of Salmonella enterica subsp enterica serovar Hartford str 2012K 0272, version 2.01. It holds 33 reactions and 64 genes.

1. S-(2-Hydroxyacyl)glutathione hydrolase
   H2O + S-(2-Hydroxyacyl)glutathione <=> 2-Hydroxy carboxylate + Reduced glutathione  (cytosol)
   Genes: WP_000286132.1

2. Lactoylglutathione Lyase, EC 4.4.1.5
   Reduced glutathione + methylglyoxal => (R)-S-lactoylglutathionate(1-)  (cytosol)
   Genes: WP_001237787.1 or L092_RS0110830

3. Hydroxyacylglutathione Hydrolase, EC 3.1.2.6
   H2O + (R)-S-lactoylglutathionate(1-) => Reduced glutathione + H+ + D-lactate  (cytosol)
   Genes: (L092_RS0112410 or WP_001052773.1) or WP_000286132.1

4. D-Lactate dehydrogenase irreversible, EC 1.1.2.4, 1.1.2.5
   2 Ferricytochrome c + D-lactate => 2 Ferrocytochrome C + 2 H+ + Pyruvate  (cytosol)
   Genes: L092_RS0114735 or WP_000095232.1 or L092_RS0106895

5. 2-aceto-2-hydroxybutanoate synthase, EC 2.2.1.6
   2-Oxobutanoate + H+ + Pyruvate => (S)-2-Aceto-2-hydroxybutanoate + CO2  (cytosol)
   Genes: WP_000168439.1

6. acetylenedicarboxylate carboxy-lyase (pyruvate-forming)
   Acetylenedicarboxylate + H2O + H+ <=> CO2 + Pyruvate  (cytosol)
   Genes: WP_001173260.1

7. D-Lactate Dehydrogenase, EC 1.1.1.28
   D-lactate + NAD+ <=> H+ + NADH + Pyruvate  (cytosol)
   Genes: (L092_RS0114735 or WP_000095232.1 or L092_RS0106895) or (WP_000095232.1 or L092_RS0114735 or L092_RS0106895)

8. pyruvate formate lyase, EC 2.3.1.54
   CoA + Pyruvate => Acetyl-CoA + Formate  (cytosol)
   Genes: (L092_RS0119270 or L092_RS0111850 or L092_RS0100610 or L092_RS0106005) or (L092_RS0100615 or L092_RS0111855 or L092_RS0106025)

9. acetaldehyde dehydrogenase (acetylating), EC 1.2.1.10
   Acetaldehyde + CoA + NAD+ <=> Acetyl-CoA + H+ + NADH  (cytosol)
   Genes: L092_RS0116720 or L092_RS0107435

10. Acetyl-CoA:carbon-dioxide ligase (ADP-forming), EC 6.4.1.2
   Acetyl-CoA + Carboxybiotin-carboxyl-carrier protein => Holocarboxylase (biotin covalent bound to Lys residue of apoC) + Malonyl-CoA  (cytosol)
   Genes: L092_RS0117290 and L092_RS0116370

11. phosphotransacetylase, EC 2.3.1.8
   Acetyl-CoA + phosphate <=> Acetyl phosphate + CoA  (cytosol)
   Genes: WP_000086692.1 or L092_RS0117440

12. acetate kinase, EC 2.7.2.1
   Acetate + ATP <=> Acetyl phosphate + ADP  (cytosol)
   Genes: (L092_RS0119275 or WP_000095689.1 or L092_RS0117445) or (L092_RS0119275 or WP_000120647.1)

13. acylphosphatase (2), EC 3.6.1.7
   Acetyl phosphate + H2O => Acetate + H+ + phosphate  (cytosol)
   Genes: L092_RS0115630

14. Pyrophosphate:acetate phosphotransferase
   Acetate + Diphosphate => Acetyl phosphate + phosphate  (cytosol)
   Genes: L092_RS0104325 or WP_000428750.1 or WP_000855344.1 or L092_RS0123015

15. pyruvate oxidase, EC 1.2.2.2
   H2O + Pyruvate + Ubiquinone-8 => Acetate + CO2 + Ubiquinol-8  (cytosol)
   Genes: L092_RS0109045

16. pyruvate decarboxylase, EC 4.1.1.1
   H+ + Pyruvate => Acetaldehyde + CO2  (cytosol)
   Genes: L092_RS0117065 or L092_RS0117065

17. pyruvate oxidase, EC 1.2.3.3
   H+ + O2 + phosphate + Pyruvate => Acetyl phosphate + CO2 + Hydrogen peroxide  (cytosol)
   Genes: WP_000815309.1

18. D-lactate dehydrogenase, EC 1.1.2.4
   D-lactate + Ubiquinone-8 => Pyruvate + Ubiquinol-8  (cytosol)
   Genes: WP_000095232.1 or L092_RS0114735 or L092_RS0106895

19. L-Citramalyl-CoA hydro-lyase
   (3S)-citramalyl-CoA(5-) <=> H2O + itaconyl-CoA(5-)  (cytosol)
   Genes: L092_RS0101085

20. aldehyde dehydrogenase (aminoacetaldehyde, nad[c]), EC 1.2.1.3
   Aminoacetaldehyde + H2O + NAD+ <=> Glycine + 2 H+ + NADH  (cytosol)
   Genes: L092_RS0118700 or WP_001097682.1 or WP_000183988.1 or WP_000153505.1

21. (R)-Acetoin racemase
   (R)-Acetoin <=> (S)-Acetoin  (cytosol)
   Genes: WP_000816286.1 or L092_RS0100435 or L092_RS0112090

22. 2-Oxogluterate synthase, EC 1.2.4.2, 1.8.1.4, 2.3.1.61
   CO2 + NADH + Succinyl-CoA => 2-Oxoglutarate + CoA + NAD+  (cytosol)
   Genes: L092_RS0115020 or L092_RS0115015 or WP_000972959.1

23. alcohol dehydrogenase (glycerol), EC 1.1.1.1
   D-Glyceraldehyde + H+ + NADH <=> Glycerol + NAD+  (cytosol)
   Genes: WP_000864928.1 or WP_000645183.1 or L092_RS0107435 or L092_RS0106480 or WP_000152563.1 or L092_RS0104220

24. 2-Hydroxyethylenedicarboxylate hydro-lyase
   enol-Oxaloacetate <=> Acetylenedicarboxylate + H2O  (cytosol)
   Genes: WP_001173260.1

25. Lactaldehyde Dehydrogenase, EC 1.2.1.22
   H2O + (S)-lactaldehyde + NAD+ => 2 H+ + L-lactate + NADH  (cytosol)
   Genes: L092_RS0121160 or L092_RS0100250

26. S lactate acetaldehyde lyase formate forming
   L-lactate => Acetaldehyde + Formate  (cytosol)
   Genes: L092_RS0101310

27. L-Lactate dehydrogenase, irreversible
   2 Ferricytochrome c + L-lactate => 2 Ferrocytochrome C + 2 H+ + Pyruvate  (cytosol)
   Genes: L092_RS0121090

28. L-Lactate dehydrogenase (ubiquinone), EC 1.1.2.3
   L-lactate + Ubiquinone-8 => Pyruvate + Ubiquinol-8  (cytosol)
   Genes: L092_RS0121090

29. L-Lactate dehydrogenase (menaquinone), EC 1.1.2.3
   L-lactate + Menaquinone 8 => Menaquinol 8 + Pyruvate  (cytosol)
   Genes: L092_RS0121090

30. Lactaldehyde reductase (glycolaldehyde)
   glycolaldehyde + H+ + NADH <=> 1,2-Ethanediol + NAD+  (cytosol)
   Genes: L092_RS0102350 or WP_000013563.1 or WP_000009255.1

31. Malic Enzyme (NADP), EC 1.1.1.40
   L-malate + NADP+ => CO2 + NADPH + Pyruvate  (cytosol)
   Genes: L092_RS0116680 or WP_000344299.1

32. Methylglyoxal Synthase, EC 4.2.3.3
   Dihydroxyacetone phosphate => methylglyoxal + phosphate  (cytosol)
   Genes: L092_RS0115595 or WP_000424187.1

33. phosphoenolpyruvate carboxylase, EC 4.1.1.31
   CO2 + H2O + Phosphoenolpyruvate => H+ + Oxaloacetate + phosphate  (cytosol)
   Genes: WP_001005548.1 or L092_RS0100635

Genes: WP_000286132.1, L092_RS0101085, L092_RS0118700, WP_001097682.1, WP_000183988.1, WP_000153505.1, L092_RS0116720, L092_RS0107435, L092_RS0117290, L092_RS0116370, WP_000168439.1, L092_RS0119275, WP_000095689.1, L092_RS0117445, WP_000120647.1, WP_001173260.1, WP_000816286.1, L092_RS0100435, L092_RS0112090, L092_RS0115630, L092_RS0115020, L092_RS0115015, WP_000972959.1, WP_000864928.1, WP_000645183.1, L092_RS0106480, WP_000152563.1, L092_RS0104220, L092_RS0114735, WP_000095232.1, L092_RS0106895, L092_RS0112410, WP_001052773.1, L092_RS0101310, L092_RS0121160, L092_RS0100250, L092_RS0102350, WP_000013563.1, WP_000009255.1, WP_001237787.1, L092_RS0110830, L092_RS0121090, L092_RS0116680, WP_000344299.1, L092_RS0115595, WP_000424187.1, L092_RS0119270, L092_RS0111850, L092_RS0100610, L092_RS0106005, L092_RS0100615, L092_RS0111855, L092_RS0106025, L092_RS0109045, WP_001005548.1, L092_RS0100635, L092_RS0104325, WP_000428750.1, WP_000855344.1, L092_RS0123015, WP_000086692.1, L092_RS0117440, L092_RS0117065, WP_000815309.1